Pathway: RNA degradation - Streptococcus pneumoniae Taiwan19F-14 (serotype 19F)
KEGG pathway snt03018
Organism: Streptococcus pneumoniae Taiwan19F-14 (serotype 19F) (Prokaryotes > Bacteria > Bacilli > Streptococcus)
The steps and any description are KEGG's general ones. This genome's genes are matched to them by orthology.
Class: Genetic Information Processing > Folding, sorting and degradation

The correct processing, quality control and turnover of cellular RNA molecules are critical to many aspects in the expression of genetic information. In eukaryotes, two major pathways of mRNA decay exist and both pathways are initiated by poly(A) shortening of the mRNA. In the 5' to 3' pathway, this is followed by decapping which then permits the 5' to 3' exonucleolytic degradation of transcripts. In the 3' to 5' pathway, the exosome, a large multisubunit complex, plays a key role. The exosome exists in archaeal cells, too. In bacteria, endoribonuclease E, a key enzyme involved in RNA decay and processing, organizes a protein complex called degradosome. RNase E or R interacts with the phosphate-dependent exoribonuclease polynucleotide phosphorylase, DEAD-box helicases, and additional factors in the RNA-degrading complex.

Genes:
* eno (SPT_1173): phosphopyruvate hydratase [K01689; EC 4.2.1.11]
* SPT_0617: polyribonucleotide nucleotidyltransferase (Polynucleotidephosphorylase) (PNPase) (Vegetative protein 15) (VEG15) [K00962; EC 2.7.7.8]
* rnr (SPT_1228): ribonuclease R [K12573; EC 3.1.13.1]
* SPT_1524: cold-shock DEAD box protein A [K05592; EC 5.6.2.7]
* SPT_1677: conserved hypothetical protein [K18682; EC 3.1.-.-]
* SPT_0169: metallo-beta-lactamase superfamily protein domain protein [K12574; EC 3.1.-.-]
* SPT_0638: metallo-beta-lactamase family protein [K12574; EC 3.1.-.-]
* pfkA (SPT_1303): 6-phosphofructokinase [K00850; EC 2.7.1.11]
* SPT_0550: chaperone protein DnaK (Heat shock protein 70) (Heat shock 70 kDaprotein) (HSP70) [K04043]
* groL (SPT_1855): chaperonin GroL [K04077; EC 5.6.1.7]
